MetaCyc:chorismate biosynthesis from 3-dehydroquinate in an organism or community that the file does not name
Subsystem of Model Exported from COBRA Toolbox (emilpaulitz/PCM), a genome-scale metabolic model of an organism or community that the file does not name. It holds 5 reactions and 3 genes.

reaction | equation | compartment | EC | gene rule | PMID
3-dehydroquinate hydro-lyase | 3-Dehydroquinate <-> H2O, water + 3-Dehydroshikimate | chloroplast | 4.2.1.10 | - | -
shikimate:NADP+ 3-oxidoreductase | NADPH + H+, proton + 3-Dehydroshikimate -> NADP+ + Shikimate | chloroplast | 1.1.1.25, 1.1.1.282 | - | -
SA kinase | Adenosine 5-triphosphate + Shikimate -> Adenosine 5-diphosphate + H+, proton + Shikimate 3-phosphate | chloroplast | 2.7.1.71 | - | -
phosphoenolpyruvate:3-phosphoshikimate 5-O-(1-carboxyvinyl)-transferase | Phosphoenolpyruvate + Shikimate 3-phosphate <-> Orthophosphate + 5-Enolpyruvyl-shikimate-3-phosphate | chloroplast | 2.5.1.19 | KIW84_076435 | -
5-O-(1-Carboxyvinyl)-3-phosphoshikimate phosphate-lyase (chorismate-forming) | 5-Enolpyruvyl-shikimate-3-phosphate -> Orthophosphate + Chorismate | chloroplast | 4.2.3.5 | KIW84_064972 or lcl_JAMSHJ010000006.1_prot_KAI5399849.1_7202 | -

Genes: KIW84_064972, lcl_JAMSHJ010000006.1_prot_KAI5399849.1_7202, KIW84_076435